GCA_001077535.2 (dienerlab/2026_strain_course): guanosine deoxyribonucleotides de novo biosynthesis II
Organism: an organism or community that the file does not name
21 reactions and 5 genes.

- ATP + 2'-Deoxy-5-hydroxymethylcytidine-5'-diphosphate <=> ADP + 2'-Deoxy-5-hydroxymethylcytidine-5'-triphosphate in the cytosol. ATP:2'-deoxy-5-hydroxymethylcytidine-5'-diphosphate phosphotransferase (EC 2.7.4.6), encoded by CP011968_1_99.
- ATP + UDP <=> ADP + UTP in the cytosol. ATP:UDP phosphotransferase (EC 2.7.4.6), encoded by CP011968_1_99.
- H+ + Formate + UTP => H2O + CO2 + dUTP in the cytosol. Anaerobic Uridine desoxribonucleotide-triphosphate reductase (EC 1.1.98.6), encoded by CP011968_1_117 or CP011970_1_110.
- ATP + dUDP <=> ADP + dUTP in the cytosol. ATP:dUDP phosphotransferase (EC 2.7.4.6), encoded by CP011968_1_99.
- ATP + GDP <=> ADP + GTP in the cytosol. ATP:GDP phosphotransferase (EC 2.7.4.6), encoded by CP011968_1_99.
- ATP + NDP <=> ADP + NTP in the cytosol. ATP:nucleoside-diphosphate phosphotransferase (EC 2.7.4.6), encoded by CP011968_1_99.
- ATP + CDP <=> ADP + CTP in the cytosol. ATP:CDP phosphotransferase (EC 2.7.4.6), encoded by CP011968_1_99.
- H+ + Formate + CTP => H2O + CO2 + dCTP in the cytosol. Anaerobic Cytosine desoxribonucleotide-triphosphate reductase (EC 1.1.98.6), encoded by CP011968_1_117 or CP011970_1_110.
- ATP + dCDP <=> ADP + dCTP in the cytosol. ATP:dCDP phosphotransferase (EC 2.7.4.6), encoded by CP011968_1_99.
- ATP + IDP <=> ADP + ITP in the cytosol. ATP:IDP phosphotransferase (EC 2.7.4.6), encoded by CP011968_1_99.
- ATP + dTDP <=> ADP + TTP in the cytosol. ATP:dTDP phosphotransferase (EC 2.7.4.6), encoded by CP011968_1_99.
- ATP + dIDP <=> ADP + dITP in the cytosol. ATP:dIDP phosphotransferase (EC 2.7.4.6), encoded by CP011968_1_99.
- H+ + ATP + Formate => H2O + CO2 + dATP in the cytosol. Anaerobic Adenosine desoxribonucleotide-triphosphate reductase (EC 1.1.98.6), encoded by CP011968_1_117 or CP011970_1_110.
- ATP + dADP <=> ADP + dATP in the cytosol. ATP:dADP phosphotransferase (EC 2.7.4.6), encoded by CP011968_1_99.
- H+ + Formate + GTP => H2O + CO2 + dGTP in the cytosol. Anaerobic Guanine desoxribonucleotide-triphosphate reductase (EC 1.1.98.6), encoded by CP011968_1_117 or CP011970_1_110.
- ATP + dGDP <=> ADP + dGTP in the cytosol. ATP:dGDP phosphotransferase (EC 2.7.4.6), encoded by CP011968_1_99.
- ADP + trdrd => H2O + dADP + trdox in the cytosol. 2'-Deoxyadenosine 5'-diphosphate:oxidized-thioredoxin 2'-oxidoreductase (EC 1.17.4.1), encoded by CP011968_1_2895 and CP011968_1_2896.
- H2O + trdox + 2'-Deoxyribonucleoside diphosphate <=> trdrd + Ribonucleoside diphosphate in the cytosol. 2'-Deoxyribonucleoside diphosphate:oxidized-thioredoxin 2'-oxidoreductase (EC 1.17.4.1), encoded by CP011968_1_2895 and CP011968_1_2896.
- GDP + trdrd => H2O + dGDP + trdox in the cytosol. 2'-Deoxyguanosine 5'-diphosphate:oxidized-thioredoxin 2'-oxidoreductase (EC 1.17.4.1), encoded by CP011968_1_2895 and CP011968_1_2896.
- UDP + trdrd => H2O + dUDP + trdox in the cytosol. 2'-Deoxyuridine 5'-diphosphate:oxidized-thioredoxin 2'-oxidoreductase (EC 1.17.4.1), encoded by CP011968_1_2895 and CP011968_1_2896.
- CDP + trdrd => H2O + dCDP + trdox in the cytosol. 2'-Deoxycytidine diphosphate:oxidized-thioredoxin 2'-oxidoreductase (EC 1.17.4.1), encoded by CP011968_1_2895 and CP011968_1_2896.